One subsystem of 525284.18 (emmamglass/bacterialvaginosis_interactions), a genome-scale metabolic model of Gardnerella vaginalis ATCC 14019: 15 reactions and 12 genes.
The model file names no subsystems; reactions are grouped by the subsystem or pathway that their identifiers have in BiGG, VMH, KEGG or MetaCyc, so a group may be only a fragment of its pathway.
The model names genes by KEGG entries, such as gvg:HMPREF0421_20704. These are probably homologs, not this organism's own genes.

reaction | equation | compartment | EC | gene rule | PMID
HPROa | trans-4-Hydroxy-L-proline + NAD ⇌ 3-Hydroxy-L-1-pyrroline-5-carboxylate + NADH + 2 H+ | cytosol | 1.5.1.2 | gvg:HMPREF0421_20704 | -
L-hydroxyproline dehydrogenase (NADP) | NADP + trans-4-Hydroxy-L-proline ⇌ NADPH + 2 H+ + 3-Hydroxy-L-1-pyrroline-5-carboxylate | cytosol | 1.5.1.2 | gvg:HMPREF0421_20704 | -
4-Guanidinobutanamide amidohydrolase | 4-Guanidinobutanamide + H2O → 4-Guanidinobutanoate + NH3 | cytosol | 3.5.1.4 | vei:Veis_0353 or lagg:B0E33_10030 | -
L-Ornithine Ammonia-Lyase (Cyclizing; L-Proline-Forming) | Ornithine → L-Proline + NH3 | cytosol | 4.3.1.12 | car:cauri_1343 | -
1-pyrroline-5-carboxylate reductase | L-Proline + NADP ⇌ 1-Pyrroline-5-carboxylate + NADPH + 2 H+ | cytosol | 1.5.1.2 | gvg:HMPREF0421_20704 | -
1-pyrroline-5-carboxylate reductase | NAD + L-Proline ⇌ NADH + 2 H+ + 1-Pyrroline-5-carboxylate | cytosol | 1.5.1.2 | gvg:HMPREF0421_20704 | -
Proline Racemase | L-Proline → D-Proline | cytosol | 5.1.1.4 | hdi:HDIA_0807 | -
L-erythro-4-Hydroxyglutamate:2-oxoglutarate aminotransferase | (2S,4R)-2-amino-4-hydroxypentanedioate + 2-Oxoglutarate ⇌ (2R)-2-hydroxy-4-oxopentanedioate + L-Glutamate | cytosol | 2.6.1.1, 2.6.1.23 | gvg:HMPREF0421_20325 | -
Amino-Acid N-Acetyltransferase | Acetyl-CoA + L-Glutamate → N-Acetyl-L-glutamate + CoA + H+ | cytosol | 2.3.1.1 | cig:E7741_00380 | -
ATP-L-glutamate 5-phosphotransferase | ATP + L-Glutamate ⇌ L-Glutamyl 5-phosphate + ADP | cytosol | 2.7.2.11 | gvg:HMPREF0421_20324 | -
Glutamate-5-Semialdehyde Dehydrogenase, Glyoxysome | NADPH + H+ + L-Glutamyl 5-phosphate → L-Glutamate5-semialdehyde + NADP + Phosphate | cytosol | 1.2.1.41 | gvg:HMPREF0421_20864 | -
L-Ornithine:2-oxo-acid aminotransferase | 2-Oxoglutarate + Ornithine ⇌ L-Glutamate + L-Glutamate5-semialdehyde | cytosol | 2.6.1.13 | - | -
rxn05124 | gamma-L-Glutamylputrescine + H2O + O2 → gamma-glutamyl-gamma-butyraldehyde + H2O2 + NH3 | cytosol | 1.4.3.-, 1.4.3.M3 | bac:BamMC406_5161 | -
Ornithine Decarboxylase | Ornithine + H+ → CO2 + Putrescine | cytosol | 4.1.1.17 | nsh:GXM_10276 | -
Acetyl-Coa:Putrescine N-Acetyltransferase | Putrescine + Acetyl-CoA → N-Acetylputrescine + CoA + H+ | cytosol | 2.3.1.57 | frf:LO80_03075 | -

Genes: gvg:HMPREF0421_20704, vei:Veis_0353, lagg:B0E33_10030, car:cauri_1343, cig:E7741_00380, frf:LO80_03075, gvg:HMPREF0421_20325, bac:BamMC406_5161, hdi:HDIA_0807, gvg:HMPREF0421_20324, gvg:HMPREF0421_20864, nsh:GXM_10276

Subsystem: Arginine and proline metabolism